Cardiolipin Biosynthesis CL(20:3(11Z,14Z,17Z)/20:3(11Z,14Z,17Z)/18:1(9Z)/20:4(5Z,8Z,11Z,14Z)) (SMP0248648)

Organism: Homo sapiens
Category: Metabolite Pathway / Metabolic

Reactions among these elements:
1. Dihydroxyacetone phosphate + NADH => Glycerol 3-phosphate + NAD; catalyst: Glycerol-3-phosphate dehydrogenase [NAD(+)], cytoplasmic (GPD1)

Proteins:
Glycerol-3-phosphate dehydrogenase [NAD(+)], cytoplasmic (GPD1, P21695); 1-Acyl-sn-glycerol-3-phosphate acyltransferase epsilon (AGPAT5, Q9NUQ2); Phosphatidate cytidylyltransferase 2 (CDS2, O95674); CDP-diacylglycerol--glycerol-3-phosphate 3-phosphatidyltransferase, mitochondrial (PGS1, Q32NB8); Phosphatidylglycerophosphatase and protein-tyrosine phosphatase 1 (PTPMT1, Q8WUK0); Cardiolipin synthase (CRLS1, Q9UJA2); Glycerol-3-phosphate acyltransferase

Genes in the diagram:
GPAM

Metabolites:
CDP-DG(18:1(9Z)/20:4(5Z,8Z,11Z,14Z)); Coenzyme A; Cytidine monophosphate; Cytidine triphosphate; Dihydroxyacetone phosphate; Eicosatrienoyl-CoA; Glycerol 3-phosphate; Hydrogen Ion; NAD; NADH; PG(16:0/16:0); Phosphate; Pyrophosphate; Water

Description:
Cardiolipin (CL) is an important component of the inner mitochondrial membrane where it constitutes about 20% of the total lipid composition. It is essential for the optimal function of numerous enzymes that are involved in mitochondrial energy metabolism (Wikipedia). Cardiolipin biosynthesis occurs mainly in the mitochondria, but there also exists an alternative synthesis route for CDP-diacylglycerol that takes place in the endoplasmic reticulum. This second route may supplement this pathway. All membrane-localized enzymes are coloured dark green in the image. First, dihydroxyacetone phosphate (or glycerone phosphate) from glycolysis is used by the cytosolic enzyme glycerol-3-phosphate dehydrogenase [NAD(+)] to synthesize sn-glycerol 3-phosphate. Second, the mitochondrial outer membrane enzyme glycerol-3-phosphate acyltransferase esterifies an acyl-group to the sn-1 position of sn-glycerol 3-phosphate to form 1-acyl-sn-glycerol 3-phosphate (lysophosphatidic acid or LPA). Third, the enzyme 1-acyl-sn-glycerol-3-phosphate acyltransferase converts LPA into phosphatidic acid (PA or 1,2-diacyl-sn-glycerol 3-phosphate) by esterifying an acyl-group to the sn-2 position of the glycerol backbone. PA is then transferred to the inner mitochondrial membrane to continue cardiolipin synthesis. Fourth, magnesium-dependent phosphatidate cytidylyltransferase catalyzes the conversion of PA into CDP-diacylglycerol. Fifth, CDP-diacylglycerol--glycerol-3-phosphate 3-phosphatidyltransferase synthesizes phosphatidylglycerophosphate (PGP). Sixth, phosphatidylglycerophosphatase and protein-tyrosine phosphatase dephosphorylates PGP to form phosphatidylglycerol (PG). Last, cardiolipin synthase catalyzes the synthesis of cardiolipin by transferring a phosphatidyl group from a second CDP-diacylglycerol to PG. It requires a divalent metal cation cofactor.

References:
PMID 16678169, PMID 21173190, PMID 22409430, PMID 18238778, PMID 24549054, PMID 7772607, PMID 14702039, PMID 17974005